One subsystem of metaCycRxns (SysBioChalmers/RAVEN), a genome-scale metabolic model of an organism or community that the file does not name: 5 reactions.

1. 2-dehydro-D-gluconate:NADP+ 2-oxidoreductase, EC 1.1.1.274
   2-Dehydro-D-gluconate + NADP <-> 2,5-diketo-D-gluconate + NADPH + H+

2. 2-dehydro-L-idonate:NADP+ 5-oxidoreductase, EC 1.1.1.346
   2,5-diketo-D-gluconate + NADPH + H+ -> L-Sorbosonate + NADP
   Evidence: PMID 3597405, 10427017, 9618487

3. L-idonate 2-dehydrogenase
   L-Sorbosonate + NADPH + H+ -> L-Idonate + NADP
   Evidence: PMID 10427017

4. 5-dehydro-D-gluconate 2-dehydrogenase
   2,5-diketo-D-gluconate + NADPH + H+ -> 5-Dehydrogluconate + NADP

5. D-gluconate:NADP+ oxidoreductase, EC 1.1.1.215
   2-Dehydro-D-gluconate + NADPH + H+ -> GLCN + NADP

Subsystem: ketogluconate metabolism